Methionine Metabolism in an organism or community that the file does not name
Subsystem of GCF_039521305.1 (pascalaldo/bigg_models_data), a genome-scale metabolic model of an organism or community that the file does not name. It holds 20 reactions and 27 genes.
The model file names no subsystems; reactions are grouped by the subsystem or pathway that their identifiers have in BiGG, VMH, KEGG or MetaCyc, so a group may be only a fragment of its pathway.

- Acetyl-CoA + L-Homoserine -> O Acetyl L homoserine + CoA in the cytosol. Homoserine O trans acetylase (EC 2.3.1.31), encoded by CLOINNGCF_039521305_02270 or CLOINNGCF_039521305_04130.
- O Acetyl L homoserine + Methanethiol -> Acetate + H+ + L-Methionine in the cytosol. O acetylhomoserine  thiol  lyase (EC 2.5.1.49), encoded by CLOINNGCF_039521305_02265 and CLOINNGCF_039521305_04315.
- O Acetyl L homoserine + L-Cysteine <-> Acetate + L-Cystathionine + H+ in the cytosol. Metb1 (rev) (EC 2.5.1.48), encoded by CLOINNGCF_039521305_14080.
- L-Cystathionine + H2O -> L-Homocysteine + Ammonium + Pyruvate in the cytosol. Cystathionine b-lyase (EC 4.4.1.8), encoded by CLOINNGCF_039521305_02745 or CLOINNGCF_039521305_03010 or CLOINNGCF_039521305_07425 or CLOINNGCF_039521305_11660 or CLOINNGCF_039521305_21530.
- S-Adenosyl-L-methionine + L-Homocysteine -> S-Adenosyl-L-homocysteine + H+ + L-Methionine in the cytosol. Homocysteine S-methyltransferase (EC 2.1.1.10), encoded by CLOINNGCF_039521305_02690 or CLOINNGCF_039521305_09855.
- S-Adenosyl-L-homocysteine + H2O -> Adenine + S-Ribosyl-L-homocysteine in the cytosol. S-adenosylhomocysteine nucleosidase (EC 3.2.2.9), encoded by CLOINNGCF_039521305_05640 or CLOINNGCF_039521305_09365 or CLOINNGCF_039521305_11180.
- S-Ribosyl-L-homocysteine -> 4,5-dihydroxy-2,3-pentanedione + L-Homocysteine in the cytosol. S-ribosylhomocysteine cleavage enzyme (EC 4.4.1.21), encoded by CLOINNGCF_039521305_08300.
- 4,5-dihydroxy-2,3-pentanedione -> (2R,4S)-2-methyl-2,4-dihydroxydihydrofuran-3-one in the cytosol. 4,5-dihydroxy-2,3-pentanedione cyclization (spontaneous), spontaneous (no gene).
- H2O + (2R,4S)-2-methyl-2,4-dihydroxydihydrofuran-3-one -> (2R,4S)-2-methyl-2,3,3,4-tetrahydroxytetrahydrofuran in the cytosol. (2R,4S)-2-methyl-2,3,3,4-tetrahydroxytetrahydrofuran synthesis (spontaneous), spontaneous (no gene).
- 5-Methyltetrahydrofolate + L-Homocysteine -> H+ + L-Methionine + 5,6,7,8-Tetrahydrofolate in the cytosol. Methionine synthase (EC 2.1.1.13), encoded by CLOINNGCF_039521305_05870 or CLOINNGCF_039521305_09855 or CLOINNGCF_039521305_09860 or CLOINNGCF_039521305_09865.
- ATP + H2O + L-Methionine -> S-Adenosyl-L-methionine + Phosphate + Diphosphate in the cytosol. Methionine adenosyltransferase (EC 2.5.1.6), encoded by CLOINNGCF_039521305_04725 or CLOINNGCF_039521305_07375.
- Hydrogen peroxide + L-Methionine -> H2O + L-Methionine Sulfoxide in the cytosol. Methionine oxidation (spontaneous), spontaneous (no gene).
- L-Methionine Sulfoxide + Reduced thioredoxin -> H2O + L-Methionine + Oxidized thioredoxin in the cytosol. L-methionine-S-oxide reductase (EC 1.8.4.13, 1.8.4.14), encoded by CLOINNGCF_039521305_02510 or CLOINNGCF_039521305_06090 or CLOINNGCF_039521305_07845 or CLOINNGCF_039521305_15565 or (CLOINNGCF_039521305_02510 and CLOINNGCF_039521305_12995) or (CLOINNGCF_039521305_02510 and CLOINNGCF_039521305_19920) or (CLOINNGCF_039521305_06090 and CLOINNGCF_039521305_07845) or (CLOINNGCF_039521305_06090 and CLOINNGCF_039521305_12995) or (CLOINNGCF_039521305_06090 and CLOINNGCF_039521305_15565) or (CLOINNGCF_039521305_06090 and CLOINNGCF_039521305_19920).
- Hydrogen peroxide + L-Methionine -> H2O + L-methionine-R-sulfoxide in the cytosol. Methionine oxidation 2 (spontaneous), spontaneous (no gene).
- L-methionine-R-sulfoxide + Reduced thioredoxin -> H2O + L-Methionine + Oxidized thioredoxin in the cytosol. L-methionine-R-sulfoxide reductase (EC 1.8.4.14), encoded by CLOINNGCF_039521305_02510 or CLOINNGCF_039521305_06090 or CLOINNGCF_039521305_07845 or CLOINNGCF_039521305_12995 or CLOINNGCF_039521305_15565 or (CLOINNGCF_039521305_02510 and CLOINNGCF_039521305_07845) or (CLOINNGCF_039521305_02510 and CLOINNGCF_039521305_12995) or (CLOINNGCF_039521305_02510 and CLOINNGCF_039521305_15565) or (CLOINNGCF_039521305_02510 and CLOINNGCF_039521305_19920) or (CLOINNGCF_039521305_06090 and CLOINNGCF_039521305_12995) or (CLOINNGCF_039521305_06090 and CLOINNGCF_039521305_19920).
- Hydrogen sulfide + O-Succinyl-L-homoserine <-> H+ + L-Homocysteine + Succinate in the cytosol. O-succinylhomoserine lyase (H2S) (EC 2.5.1.-, 2.5.1.48), encoded by CLOINNGCF_039521305_04130 or CLOINNGCF_039521305_14080.
- O Acetyl L homoserine + Hydrogen sulfide -> Acetate + H+ + L-Homocysteine in the cytosol. O acetylhomoserine  thiol  lyase (EC 2.5.1.49), encoded by CLOINNGCF_039521305_02265 or CLOINNGCF_039521305_04130.
- L-Homoserine + Succinyl-CoA -> CoA + O-Succinyl-L-homoserine in the cytosol. Homoserine O-succinyltransferase (EC 2.3.1.46), encoded by CLOINNGCF_039521305_02270.
- L-Cysteine + O-Succinyl-L-homoserine -> L-Cystathionine + H+ + Succinate in the cytosol. O-succinylhomoserine lyase (L-cysteine) (EC 2.5.1.48), encoded by CLOINNGCF_039521305_02265 or CLOINNGCF_039521305_04130 or CLOINNGCF_039521305_14080.
- H2O + O-Succinyl-L-homoserine -> 2-Oxobutanoate + H+ + Ammonium + Succinate in the cytosol. O succinylhomoserine lyase  elimination   reversible (EC 2.5.1.48, 4.2.99.9), encoded by CLOINNGCF_039521305_14080.

Genes: CLOINNGCF_039521305_05640, CLOINNGCF_039521305_09365, CLOINNGCF_039521305_11180, CLOINNGCF_039521305_02265, CLOINNGCF_039521305_04315, CLOINNGCF_039521305_04130, CLOINNGCF_039521305_02745, CLOINNGCF_039521305_03010, CLOINNGCF_039521305_07425, CLOINNGCF_039521305_11660, CLOINNGCF_039521305_21530, CLOINNGCF_039521305_02690, CLOINNGCF_039521305_09855, CLOINNGCF_039521305_02270, CLOINNGCF_039521305_04725, CLOINNGCF_039521305_07375, CLOINNGCF_039521305_14080, CLOINNGCF_039521305_05870, CLOINNGCF_039521305_09860, CLOINNGCF_039521305_09865, CLOINNGCF_039521305_02510, CLOINNGCF_039521305_06090, CLOINNGCF_039521305_07845, CLOINNGCF_039521305_15565, CLOINNGCF_039521305_12995, CLOINNGCF_039521305_19920, CLOINNGCF_039521305_08300